akk_GCF_018847155.1 (Zhangjyfree/fast-mic-manuscript): pyruvate fermentation to (S)-acetoin
Organism: an organism or community that the file does not name
8 reactions and 3 genes.

1. Acetoin:NAD+ oxidoreductase (rxn01685_c0), EC 1.1.1.303
   NAD + ACTN ⇌ H+ + NADH + DTYL  (cytosol)
   Genes: NZ_CP072024_1_1646 or NZ_CP072024_1_845

2. pyruvate:pyruvate acetaldehydetransferase (decarboxylating) (rxn00003_c0), EC 2.2.1.6
   H+ + 2 Pyruvate → CO2 + ALCTT  (cytosol)
   Genes: NZ_CP072024_1_1835

3. 2-Acetolactate pyruvate-lyase (carboxylating) (rxn02185_c0), EC 2.2.1.6
   ALCTT + TPP ⇌ Pyruvate + 2-Hydroxyethyl-ThPP  (cytosol)
   Genes: NZ_CP072024_1_1835

4. pyruvate:thiamin diphosphate acetaldehydetransferase (decarboxylating) (rxn00011_c0), EC 2.2.1.6
   H+ + Pyruvate + TPP → CO2 + 2-Hydroxyethyl-ThPP  (cytosol)
   Genes: NZ_CP072024_1_1835 and NZ_CP072024_1_845

5. (S)-2-Aceto-2-hydroxybutanoate pyruvate-lyase (carboxylating) (rxn03194_c0), EC 2.2.1.6
   2-Hydroxyethyl-ThPP + 2-Oxobutyrate ⇌ TPP + 2-Aceto-2-hydroxybutanoate  (cytosol)
   Genes: NZ_CP072024_1_1835

6. (S)-2-Acetolactate pyruvate-lyase (carboxylating) (rxn15491_c0), EC 2.2.1.6
   TPP + (2S)-2-hydroxy-2-methyl-3-oxobutanoate ⇌ Pyruvate + 2-Hydroxyethyl-ThPP  (cytosol)
   Genes: NZ_CP072024_1_1835

7. pyruvate:2-oxobutanoate acetaldehydetransferase (decarboxylating) (rxn08043_c0), EC 2.2.1.6
   H+ + Pyruvate + 2-Oxobutyrate → CO2 + 2-Aceto-2-hydroxybutanoate  (cytosol)
   Genes: NZ_CP072024_1_1835

8. pyruvate:pyruvate acetaldehydetransferase (decarboxylating) (rxn15021_c0), EC 2.2.1.6
   H+ + 2 Pyruvate → CO2 + (2S)-2-hydroxy-2-methyl-3-oxobutanoate  (cytosol)
   Genes: NZ_CP072024_1_1835